The Consensus Genome-Scale Metabolic Model of Yeast (hongzhonglu/digital_cell_course): Transport [c, n]
Organism: Saccharomyces cerevisiae S288C
49 reactions.

reaction | equation | compartment | EC | gene rule | PMID
1D-myo-inositol 1,3,4,5,6-pentakisphosphate diffusion | myo-inositol 1,3,4,5,6-pentakisphosphate [cytoplasm] <=> myo-inositol 1,3,4,5,6-pentakisphosphate [nucleus] | several | - | - | -
2-oxoglutarate transport | 2-oxoglutarate [cytoplasm] <=> 2-oxoglutarate [nucleus] | several | - | - | -
acetate transport | acetate [cytoplasm] <=> acetate [nucleus] | several | - | - | -
acetyl-CoA transport | acetyl-CoA [cytoplasm] <=> acetyl-CoA [nucleus] | several | - | - | -
ADP transport | ADP [cytoplasm] <=> ADP [nucleus] | several | - | - | -
AMP transport | AMP [nucleus] <=> AMP [cytoplasm] | several | - | - | -
ATP diffusion | ATP [cytoplasm] <=> ATP [nucleus] | several | - | - | -
bicarbonate transport | bicarbonate [cytoplasm] <=> bicarbonate [nucleus] | several | - | - | -
CDP transport | CDP [cytoplasm] <=> CDP [nucleus] | several | - | - | -
CO2 transport | CO2 [nucleus] <=> CO2 [cytoplasm] | several | - | - | -
coenzyme A transport | CoA [cytoplasm] <=> CoA [nucleus] | several | - | - | -
dADP transport | dADP [cytoplasm] <=> dADP [nucleus] | several | - | - | -
dCDP transport | dCDP [cytoplasm] <=> dCDP [nucleus] | several | - | - | -
deamino-NAD+ diffusion | deamido-NAD(+) [cytoplasm] <=> deamido-NAD(+) [nucleus] | several | - | - | -
dGDP transport | dGDP [cytoplasm] <=> dGDP [nucleus] | several | - | - | -
dUDP diffusion | dUDP [cytoplasm] <=> dUDP [nucleus] | several | - | - | -
dUMP transport | dUMP [cytoplasm] <=> dUMP [nucleus] | several | - | - | -
GDP transport | GDP [cytoplasm] <=> GDP [nucleus] | several | - | - | -
H+ diffusion | H+ [cytoplasm] <=> H+ [nucleus] | several | - | - | -
hydrogen peroxide transport | hydrogen peroxide [cytoplasm] <=> hydrogen peroxide [nucleus] | several | - | - | -
inositol hexakisphosphate transport | myo-inositol hexakisphosphate [cytoplasm] <=> myo-inositol hexakisphosphate [nucleus] | several | - | - | -
L-glutamate transport | L-glutamate [cytoplasm] <=> L-glutamate [nucleus] | several | - | - | -
L-glutamine transport | L-glutamine [cytoplasm] <=> L-glutamine [nucleus] | several | - | - | -
nicotinamide diffusion | nicotinamide [cytoplasm] <=> nicotinamide [nucleus] | several | - | - | -
NMN transport | NMN [cytoplasm] <=> NMN [nucleus] | several | - | - | -
UMP transport | UMP [cytoplasm] <=> UMP [nucleus] | several | - | - | -
water diffusion | H2O [cytoplasm] <=> H2O [nucleus] | several | - | - | -
1-phosphatidyl-1D-myo-inositol 4,5-bisphosphate (1-16:0, 2-16:1) transport, nucleus-cytoplasm | 1-phosphatidyl-1D-myo-inositol 4,5-bisphosphate (1-16:0, 2-16:1) [nucleus] <=> 1-phosphatidyl-1D-myo-inositol 4,5-bisphosphate (1-16:0, 2-16:1) [cytoplasm] | several | - | - | -
1-phosphatidyl-1D-myo-inositol 4,5-bisphosphate (1-16:1, 2-16:1) transport, nucleus-cytoplasm | 1-phosphatidyl-1D-myo-inositol 4,5-bisphosphate (1-16:1, 2-16:1) [nucleus] <=> 1-phosphatidyl-1D-myo-inositol 4,5-bisphosphate (1-16:1, 2-16:1) [cytoplasm] | several | - | - | -
1-phosphatidyl-1D-myo-inositol 4,5-bisphosphate (1-18:0, 2-16:1) transport, nucleus-cytoplasm | 1-phosphatidyl-1D-myo-inositol 4,5-bisphosphate (1-18:0, 2-16:1) [nucleus] <=> 1-phosphatidyl-1D-myo-inositol 4,5-bisphosphate (1-18:0, 2-16:1) [cytoplasm] | several | - | - | -
1-phosphatidyl-1D-myo-inositol 4,5-bisphosphate (1-18:1, 2-16:1) transport, nucleus-cytoplasm | 1-phosphatidyl-1D-myo-inositol 4,5-bisphosphate (1-18:1, 2-16:1) [nucleus] <=> 1-phosphatidyl-1D-myo-inositol 4,5-bisphosphate (1-18:1, 2-16:1) [cytoplasm] | several | - | - | -
1-phosphatidyl-1D-myo-inositol 4,5-bisphosphate (1-16:0, 2-18:1) transport, nucleus-cytoplasm | 1-phosphatidyl-1D-myo-inositol 4,5-bisphosphate (1-16:0, 2-18:1) [nucleus] <=> 1-phosphatidyl-1D-myo-inositol 4,5-bisphosphate (1-16:0, 2-18:1) [cytoplasm] | several | - | - | -
1-phosphatidyl-1D-myo-inositol 4,5-bisphosphate (1-16:1, 2-18:1) transport, nucleus-cytoplasm | 1-phosphatidyl-1D-myo-inositol 4,5-bisphosphate (1-16:1, 2-18:1) [nucleus] <=> 1-phosphatidyl-1D-myo-inositol 4,5-bisphosphate (1-16:1, 2-18:1) [cytoplasm] | several | - | - | -
1-phosphatidyl-1D-myo-inositol 4,5-bisphosphate (1-18:0, 2-18:1) transport, nucleus-cytoplasm | 1-phosphatidyl-1D-myo-inositol 4,5-bisphosphate (1-18:0, 2-18:1) [nucleus] <=> 1-phosphatidyl-1D-myo-inositol 4,5-bisphosphate (1-18:0, 2-18:1) [cytoplasm] | several | - | - | -
1-phosphatidyl-1D-myo-inositol 4,5-bisphosphate (1-18:1, 2-18:1) transport, nucleus-cytoplasm | 1-phosphatidyl-1D-myo-inositol 4,5-bisphosphate (1-18:1, 2-18:1) [nucleus] <=> 1-phosphatidyl-1D-myo-inositol 4,5-bisphosphate (1-18:1, 2-18:1) [cytoplasm] | several | - | - | -
diglyceride (1-16:0, 2-16:1) transport, nucleus-cytoplasm | diglyceride (1-16:0, 2-16:1) [nucleus] <=> diglyceride (1-16:0, 2-16:1) [cytoplasm] | several | - | - | -
diglyceride (1-16:1, 2-16:1) transport, nucleus-cytoplasm | diglyceride (1-16:1, 2-16:1) [nucleus] <=> diglyceride (1-16:1, 2-16:1) [cytoplasm] | several | - | - | -
diglyceride (1-18:0, 2-16:1) transport, nucleus-cytoplasm | diglyceride (1-18:0, 2-16:1) [nucleus] <=> diglyceride (1-18:0, 2-16:1) [cytoplasm] | several | - | - | -
diglyceride (1-18:1, 2-16:1) transport, nucleus-cytoplasm | diglyceride (1-18:1, 2-16:1) [nucleus] <=> diglyceride (1-18:1, 2-16:1) [cytoplasm] | several | - | - | -
diglyceride (1-16:0, 2-18:1) transport, nucleus-cytoplasm | diglyceride (1-16:0, 2-18:1) [nucleus] <=> diglyceride (1-16:0, 2-18:1) [cytoplasm] | several | - | - | -
diglyceride (1-16:1, 2-18:1) transport, nucleus-cytoplasm | diglyceride (1-16:1, 2-18:1) [nucleus] <=> diglyceride (1-16:1, 2-18:1) [cytoplasm] | several | - | - | -
diglyceride (1-18:0, 2-18:1) transport, nucleus-cytoplasm | diglyceride (1-18:0, 2-18:1) [nucleus] <=> diglyceride (1-18:0, 2-18:1) [cytoplasm] | several | - | - | -
diglyceride (1-18:1, 2-18:1) transport, nucleus-cytoplasm | diglyceride (1-18:1, 2-18:1) [nucleus] <=> diglyceride (1-18:1, 2-18:1) [cytoplasm] | several | - | - | -
ADP-ribose transport | ADP-ribose [cytoplasm] <=> ADP-ribose [nucleus] | several | - | - | -
UDP transport | UDP [cytoplasm] <=> UDP [nucleus] | several | - | - | -
TRX1 disulphide transport | TRX1 disulphide [cytoplasm] <=> TRX1 disulphide [nucleus] | several | - | - | -
(R)-acetoin transport | (R)-acetoin [cytoplasm] + H+ [cytoplasm] <=> H+ [nucleus] + (R)-acetoin [nucleus] | several | - | - | -
S-adenosyl-L-methionine transport | S-adenosyl-L-methionine [cytoplasm] <=> S-adenosyl-L-methionine [nucleus] | several | - | - | -
polyphosphate transport, c-n | H+ [cytoplasm] + polyphosphate [cytoplasm] <=> H+ [nucleus] + polyphosphate [nucleus] | several | - | - | -